2-Acyl-sn-glycero-3-phosphoethanolamine (N-C12:0) metabolism (SMP0681593)

Organism: Shigella flexneri
Category: Metabolite Pathway / Metabolic
Propagated by homology from SMP0653513

Summary
The metabolism of 1-Acyl-sn-glycero-3-phosphoethanolamine compounds represents a tightly coordinated sequence of biosynthetic and degradative processes that connect lipid metabolism with central carbon pathways such as glycolysis. The pathway typically begins with the formation of glycerol 3-phosphate, generated through the NADPH-dependent reduction of dihydroxyacetone phosphate (DHAP) by glycerol-3-phosphate dehydrogenase, linking the lipid pathway to glycolytic intermediates. This glycerol 3-phosphate then serves as a foundational scaffold for phospholipid biosynthesis. In the first acylation step, glycerol-3-phosphate acyltransferase transfers an acyl group from a corresponding acyl-CoA (such as lauroyl-, myristoyl-, or palmitoyl-CoA) to the sn-1 position, producing a lysophosphatidic acid (LysoPA) species. A second acyl chain, typically unsaturated, is added at the sn-2 position by 1-acylglycerol-3-phosphate O-acyltransferase, forming a fully acylated phosphatidic acid (PA). This PA is then activated by CDP-diglyceride synthetase using cytidine triphosphate (CTP) to yield CDP-diacylglycerol (CDP-DG), a key intermediate in the biosynthesis of phospholipids. Through the action of phosphatidylserine synthase, L-serine is incorporated to form phosphatidylserine (PS), which is subsequently decarboxylated by phosphatidylserine decarboxylase to produce phosphatidylethanolamine (PE). This PE can then undergo N-acylation of its ethanolamine headgroup, catalyzed by phospholipase A1, which transfers an additional acyl group (often saturated) from an acyl-CoA to form 1-Acyl-sn-glycero-3-phosphoethanolamine (N-acyl-PE). At this point, the N-acyl-PE molecule may function as a membrane-associated signaling or structural lipid. However, it can also be routed back into central metabolism. Glycerophosphoryl diester phosphodiesterase hydrolyzes the compound to yield 1-acyl-sn-glycerol 3-phosphate, ethanolamine, and a proton. The liberated ethanolamine is further catabolized by ethanolamine ammonia-lyase, which converts it into acetaldehyde and ammonia. Acetaldehyde is then oxidized by acetaldehyde dehydrogenase in the presence of NAD⁺ and Coenzyme A to form acetyl-CoA, a core metabolic intermediate that feeds directly into the TCA cycle or glycolysis via the acetyl-CoA.